One subsystem of HS_578T (SysBioChalmers/EnzymeConstrained_humanModels), a genome-scale metabolic model of Homo sapiens: 6 reactions.

- NADP+ [cytosol] + NADPH [nucleus] ⇌ NADP+ [nucleus] + NADPH [cytosol]. HMR_9725, no gene assigned.
- 0.0721 glycyl-tRNA(gly) + 0.0801 L-alanyl-tRNA(ala) + 0.0512 L-arginyl-tRNA(arg) + 0.0375 L-asparaginyl-tRNA(asn) + 0.0556 L-aspartyl-tRNA(asp) + 0.0183 L-cysteinyl-tRNA(cys) + 0.0428 L-glutaminyl-tRNA(gln) + 0.0783 L-glutamyl-tRNA(glu) + 0.0228 L-histidyl-tRNA(his) + 0.0442 L-isoleucyl-tRNA(ile) + 0.0911 L-leucyl-tRNA(leu) + 0.0719 L-lysyl-tRNA(lys) + 0.0222 L-methionyl-tRNA(met) + 0.0368 L-phenylalanyl-tRNA(phe) + 0.051 L-prolyl-tRNA(pro) + 0.0661 L-seryl-tRNA(ser) + 0.0535 L-threonyl-tRNA(thr) + 0.0098 L-tryptophanyl-tRNA(trp) + 0.0281 L-tyrosyl-tRNA(tyr) + 0.0667 L-valyl-tRNA(val) → 0.0801 tRNA(ala) + 0.0512 tRNA(arg) + 0.0375 tRNA(asn) + 0.0556 tRNA(asp) + 0.0183 tRNA(cys) + 0.0428 tRNA(gln) + 0.0783 tRNA(glu) + 0.0721 tRNA(gly) + 0.0228 tRNA(his) + 0.0442 tRNA(ile) + 0.0911 tRNA(leu) + 0.0719 tRNA(lys) + 0.0222 tRNA(met) + 0.0368 tRNA(phe) + 0.051 tRNA(pro) + 0.0661 tRNA(ser) + 0.0535 tRNA(thr) + 0.0098 tRNA(trp) + 0.0281 tRNA(tyr) + 0.0667 tRNA(val) + protein pool biomass in the cytosol. Protein pool for biomass reaction, no gene assigned.
- 45 ATP [cytosol] + 0.0267 DNA [nucleus] + 45 H2O [cytosol] + 0.1124 RNA [cytosol] + 0.4062 glycogen [cytosol] + 0.0012 cofactor pool biomass [cytosol] + 5.3375 protein pool biomass [cytosol] + 0.2212 lipid pool biomass [cytosol] + 0.4835 metabolite pool biomass [cytosol] → 45 H+ [cytosol] + 45 Pi [cytosol] + biomass [cytosol]. Generic human cell biomass reaction, no gene assigned.
- 0.1155 cholesterol + 0.0115 cholesterol-ester pool + 0.0205 CL pool + 0.5029 PC-LD pool + 0.1905 PE-LD pool + 0.0692 PI pool + 0.019 PS-LD pool + 0.0613 SM pool + 0.0096 PG-CL pool → lipid pool biomass in the cytosol. Lipid pool for biomass reaction, no gene assigned.
- 0.0043 (S)-dihydroorotate + 0.0014 2,3-bisphospho-D-glycerate + 0.0022 3-phospho-D-glycerate + 0.0025 3-phosphoserine + 0.0002 acetyl-CoA + 0.0033 ADP + 0.0046 AKG + 0.0404 alanine + 0.0002 AMP + 0.0015 arginine + 0.0012 asparagine + 0.0865 aspartate + 0.0271 ATP + 0.0034 citrate + 0.0234 CoA + 0.0052 CTP + 0.0005 cysteine + 0.0001 dAMP + 0.0002 dCMP + 0.0094 DHAP + 0.0088 fructose-1,6-bisphosphate + 0.0006 fructose-6-phosphate + 0.0028 fumarate + 0.0008 GAP + 0.0002 GDP + 0.0039 glucose-6-phosphate + 0.3694 glutamate + 0.0998 glutamine + 0.0215 glycine + 0.0001 GMP + 0.0179 GSH + 0.0001 GSSG + 0.0039 GTP + 0.0024 histidine + 0.0002 isocitrate + 0.0102 isoleucine + 0.0102 leucine + 0.0029 lysine + 0.0081 malate + 0.0037 methionine + 0.0029 NAD+ + 0.0004 NADH + 0.0002 NADP+ + 0.0004 NADPH + 0.0049 phenylalanine + 0.0102 phenylpyruvate + 0.0071 proline + 0.034 pyruvate + 0.0002 ribose-5-phosphate + 0.0282 serine + 0.0388 threonine + 0.001 tryptophan + 0.0054 tyrosine + 0.0008 UDP + 0.0088 UDP-glucose + 0.0006 UDP-glucuronate + 0.052 UDP-N-acetylglucosamine + 0.0102 UTP + 0.0088 valine → metabolite pool biomass in the cytosol. Small metabolite pool for biomass reaction, no gene assigned.
- 0.0345 11-cis-retinol [cytosol] + 0.0172 18-hydroxy-all-trans-retinoate [cytosol] + 0.0172 18-hydroxy-all-trans-retinoate [endoplasmic reticulum] + 0.0172 24-oxo-1alpha,23,25-trihydroxyvitamin D3 [cytosol] + 0.0172 24-oxo-1alpha,23,25-trihydroxyvitamin D3 [mitochondria] + 0.0172 25-hydroxyvitamin D3-26,23-lactone [cytosol] + 0.0172 25-hydroxyvitamin D3-26,23-lactone [mitochondria] + 0.0345 3-carboxy-alpha-chromanol [cytosol] + 0.0172 4-hydroxyvitamin A1 [cytosol] + 0.0172 4-hydroxyvitamin A1 [endoplasmic reticulum] + 0.0172 4-OH-13-cis-retinal [cytosol] + 0.0172 4-OH-13-cis-retinal [endoplasmic reticulum] + 0.0172 4-OH-retinal [cytosol] + 0.0172 4-OH-retinal [endoplasmic reticulum] + 0.0345 4-oxo-13-cis-retinoate [endoplasmic reticulum] + 0.0172 4-oxo-9-cis-retinal [cytosol] + 0.0172 4-oxo-9-cis-retinal [endoplasmic reticulum] + 0.0172 4-oxo-9-cis-retinoyl-beta-glucuronide [cytosol] + 0.0172 4-oxo-9-cis-retinoyl-beta-glucuronide [endoplasmic reticulum] + 0.0172 4-oxo-all-trans-retinoate [cytosol] + 0.0172 4-oxo-all-trans-retinoate [endoplasmic reticulum] + 0.0345 4-oxoretinol [cytosol] + 0.0345 5,8-epoxy-13-cis-retinoate [cytosol] + 0.0345 9-cis-retinol [cytosol] + 0.0345 biotin [cytosol] + 0.0345 cobamide-coenzyme [mitochondria] + 0.0345 FADH2 [cytosol] + 0.0345 gamma-CEHC-glucuronide [cytosol] + 0.0345 heme [mitochondria] + 0.0345 L-carnitine [cytosol] + 0.0345 lipoic acid [cytosol] + 0.0345 N-retinylidene-N-retinylethanolamine [cytosol] + 0.0345 pyridoxal-phosphate [cytosol] + 0.0345 riboflavin [cytosol] + 0.0345 tetrahydrobiopterin [cytosol] + 0.0345 THF [cytosol] + 0.0345 thiamin-PP [cytosol] + 0.0345 ubiquinol [mitochondria] → cofactor pool biomass [cytosol]. Cofactors and vitamins pool for biomass reaction, no gene assigned.

Subsystem: Artificial reactions